Post-synaptic neuron GSMM (SchroederLabWSU/ecMMU1868-TPS): Exchange/demand reaction (part 1 of 2)
Organism: Mus musculus
1785 reactions.

- H+ [extracellular] + 1D-Myo-Inositol 1-Phosphate [extracellular] => H+ [cytoplasm] + 1D-Myo-Inositol 1-Phosphate [cytoplasm]. Transport of Myo-Inositol 1-Phosphate, Proton Symport, no gene assigned.
- H+ [cytoplasm] + 1D-Myo-Inositol 1-Phosphate [cytoplasm] => H+ [extracellular] + 1D-Myo-Inositol 1-Phosphate [extracellular]. Transport of Myo-Inositol 1-Phosphate, Proton Symport (reversible), no gene assigned.
Boundary reactions, cytoplasm, closed by default: 12-Dehydrocholic acid; 12-Oxodeoxycholic acid; 12oxo-3alpha,7alpha-Dihydroxy-5beta-cholan-24-oic acid; 3-Dehydrochenodeoxychollyc acid; 7oxo-3alpha-hydroxy-5beta-cholan-24-oic acid; 3-Dehydrocholic acid; 3oxo-7alpha,12alpha-Dihydroxy-5beta-cholan-24-oic acid; 3-dehydro-Deoxycholate; 3-dehydro-Lithocholate; 4-Aminobutanoate; 4-S-Glutathionyl-5,6-Dihydroxyindoline; 5-S-Cysteinyldopamine; 6-Hydroxydopamine-Quinone; 7-Dehydrochenodeoxycholic acid; 7oxo-3alpha-hydroxy-5beta-cholan-24-oic acid; 7-Dehydrocholic acid; 7-Oxodeoxycholic acid; 7oxo-3alpha,12alpha-Dihydroxy-5beta-cholan-24-oic acid; N-Acetylmethionine; 5-S-Cysteinyldopa; 5,6-Indolequinone-2-Carboxylate; Dopaminochrome; 5-S-Glutathionyl-Dopamine; 5-S-Glutathionyl-L-Dopa; L-Cystine; L-Kynurenine; Acetylcholine; Adrenaline; Anthranilate; L-Ascorbate; (+)-Alpha-Tocopherol; Alpha-Tocotrienol; Beta-Tocopherol; Cholic acid-24glucuronide, CA-24G; Cholic acid 3-sulfate; Chenodeoxycholic acid-24glucuronide, CDCA-24G; Chenodeoxycholic acid-3glucuronide, CDCA-3G; Coprostanol; Deoxycholic acid-24glucuronide, CDA-24G; Deoxycholic acid-3glucuronide, CDA-3G; Deoxycholic acid 3-sulfate; Dopamine; Folate; D-Galactosamine; Glycocholic acid 3-sulfate; Glycochenodeoxycholic acid 3-sulfate; Glycodeoxycholic acid 3-sulfate; Glycoursodeoxycholic acid 3-sulfate; Hyocholic acid-24glucuronide, HCA-24G; Hyocholic acid-6glucuronide, HCA-6G; Hyodeoxycholic acid-24glucuronide, HDCA-24G; Hyodeoxycholic acid-6glucuronide, HDCA-6G; 2-Hydroxyhexadecanal; Histamine; Hyocholic acid; gamma-Muricholate; Isochenodeoxycholic acid; 3beta,7alpha-Dihydroxy-5beta-cholanic acid; Indole-5,6-Quinone; Isochenodeoxycholic acid; 3beta,7alpha,12alpha-Trihydroxy-5beta-cholanic acid; Potassium; 2-Keto-3-Deoxy-D-Glycero-D-Galactononic Acid; Kynurenic Acid; Lithocholic acid-24glucuronide, CDCA-24G; Lithocholic acid-3glucuronide, CDCA-3G; Lithocholic acid 3-sulfate; Melanin; Menaquinone-10; Menaquinone-11; Menaquinone-7; Menaquinone-8; Menaquinone-9; Myelin Sheath; Sodium; Nicotinamide; Nitrite; Norepinephrine; Phosphatidylcholine; Phosphocreatine; Phosphatidylethanolamine; Phytosphingosine-1-Phosphate; (R)-Pantothenate; Spermine; Serotonin; Taurine; Taurocholic acid 3-sulfate; Taurochenodeoxycholic acid 3-sulfate; Taurodeoxycholic acid 3-sulfate; Thiamine Diphosphate; Thiamine-Triphosphate; Taurohyocholic acid; N-(3alpha,6alpha,7alpha-Trihydroxy-5beta-cholan-24-oyl)taurine; Tachysterol 3; Tauroursodeoxycholic acid 3-sulfate; Tyramine; Ursocholic acid; 3alpha,7beta,12alpha-Trihydroxy-5beta-cholan-24-oic acid; 3alpha,7beta,12alpha-Trihydroxy-5beta-cholanic acid; 7beta-Hydroxyisocholic acid; 7-Epicholic acid; Ursodeoxycholic acid 3-sulfate; (+)-Gama-Tocopherol; Fatty Acid 11-Cis-Retinol; 25-Hydroxyvitamin D2; 3,4-Dihydroxyphenylacetaldehyde; 5(S)-Hydroperoxyeicosatetraenoic Acid; 7-Ketolithocholate; Fatty Acid 9-Cis-Retinol; Chenodeoxycholate; 5Beta-Cholestane-3Alpha,7Alpha,12Alpha,24S,25-Pentol; Lithocholate; Taurolithocholate; Glycolithocholate; Ursodeoxycholate; Tauroursodeoxycholate; Glycoursodeoxycholate; Sulfoglycolithocholate; Sulfotaurolithocholate; Sulfochenodeoxycholate; Tyr-194 Of Apo-Glycogenin Protein (Primer For Glycogen Synthesis); Adenosine-5'-Diphosphate-D-Ribose 2-Phosphate; 2-Oxoglutarate; L-Alanine; L-Arginine; L-Asparagine; L-Aspartate; Band Membrane Protein (Universal, Erythrocyte --> 2.1,3,4.1); Band Membrane Protein (Methylated, Universal, Erythrocyte -> 2.1,3,4.1); Biotin; Cervonyl Coenzyme A; Choline; Cholate; L-Citrulline; Coenzyme A; Cervonic Acid, C22:6 N-3; L-Cysteine; Deoxycholate; Glycochenodeoxycholate; 3Alpha,7Alpha-Dihydroxy-5Beta-Cholestanate; 13-Docosenoyl Coenzyme A; Flavin Adenine Dinucleotide Oxidized; Iron (Fe3+); Formate; Glycocholate; L-Glutamine; L-Glutamate; Glycine; Glycogen, Structure 2 (Glycogenin-1,6-{7[1,4-Glc], 4[1,4-Glc]}); Hexadecanoate (N-C16:0); L-Histidine; L-Isoleucine; L-Leucine; Linoleate; Linoleic Coenzyme A; Alpha-Linolenoyl Coenzyme A; Gamma-Linolenoyl Coenzyme A; L-Lysine; L-Methionine; 1D-Myo-Inositol 1,3,4,5-Tetrakisphosphate; 1D-Myo-Inositol 1,3,4-Trisphosphate; 1D-Myo-Inositol 1,4,5-Trisphosphate; (1R,2R,3R,4R,5R,6S)-2,3,5,6-Tetrahydroxy-4-(Phosphonatooxy)Cyclohexyl Phosphate; Nicotinamide Adenine Dinucleotide; Nicotinamide Adenine Dinucleotide Phosphate.
Boundary reactions, cytoplasm, closed by default: Octadecenoyl Coenzyme A (N-C18:1 Coenzyme A); L-Phenylalanine; Phylloquinone; Palmitoyl Coenzyme A (N-C16:0 Coenzyme A); L-Proline; Pyridoxamine; Pyridoxal; Pyridoxine; Fatty Acid Retinol; Retinol; L-Serine; Stearoyl Coenzyme A (N-C18:0 Coenzyme A); Triglyceride; Taurocholic acid; Taurochenodeoxycholate; Taurodeoxycholic Acid; 3Alpha,7Alpha,12Alpha-Trihydroxy-5Beta-Cholestanoate; 5,6,7,8-Tetrahydrofolate; L-Threonine; Timnodonic Acid C20:5, N-3; Eicosa-5,8,11,14,17-All-Cis-Pentaenoyl Coenzyme A; L-Tryptophan; L-Tyrosine; L-Valine; Calciol; 5Beta-Cholestane-3Alpha,7Alpha,26-Triol; 7Alpha-Hydroxycholest-4-En-3-One; 7Alpha,12Alpha-Dihydroxycholest-4-En-3-One.
Boundary reactions, nucleus, closed by default: 13-Cis-Oxo-Retinoic Acid; 13-Cis-Retinoate; 15S-Hydroperoxyeicosatetraenoate; Calcitriol; 4-Aminobutanoate; Biotin; Deoxyadenosine Triphosphate; Deoxycytidine-5'-Triphosphate; Deoxyguanosine-5'-Triphosphate; Deoxythymidine-5'-Triphosphate; Gda1 Hs; Ganglioside Gm1; 4 Hydroxy Retinoic Acid; Iinosine-5'-Triphosphate; 4-Oxo-13-Cis-Retinoate; 1-Phosphatidyl-1D-Myo-Inositol 3,5-Bisphosphate; All-Trans-Retinoate; (2S,3R)-2-Azaniumyl-3-Hydroxyoctadecyl Phosphate; Sphingosine 1-Phosphate.
Boundary reactions, endoplasmic_reticulum, closed by default: 15S-Hydroperoxyeicosatetraenoate; 5(S)-Hydroperoxyeicosatetraenoic Acid; Deacylated-(Phosphoethanolaminyl-Dimannosyl),(Phosphoethanolaminyl)-Mannosyl-Glucosaminyl-Acylphosphatidylinositol; Deacylated-Glycophosphatidylinositol (Gpi)-Anchored Protein; Ethanolamine Phosphate; Glycophosphatidylinositol (Gpi) Signal Sequence (C-Terminal Peptide); M3Gacpail Prot Heparan Sulfate; ({[(mannosyl),(phosphoethanolaminyl)]-dimannosyl},{phosphoethanolaminyl})-mannosyl-glucosaminyl-acylphosphatidylinositol-Protein (M4B); Sodium; Phosphatidylethanolamine; Palmitoyl Coenzyme A (N-C16:0 Coenzyme A); Protein-Linked Serine Residue (Glycosaminoglycan Attachment Site); Glycophosphatidylinositol (Gpi)-Anchored Protein Precursor.
Boundary reactions, peroxisome, closed by default: 15S-Hydroperoxyeicosatetraenoate; Sodium.
Boundary reactions, mitochondrion, closed by default: 1-Alpha,24R,25-Trihydroxyvitamin D2; Trans-4-Hydroxy-L-Proline; Biotin; Cob(Ii)Alamin; Deoxyadenosine Triphosphate; Deoxycytidine-5'-Triphosphate; Deoxyguanosine-5'-Triphosphate; Deoxythymidine-5'-Triphosphate; Gd3; Thiamin.
Boundary reactions, lysosome, closed by default: Protein Asparagine; Protein-Linked Serine Residue (Glycosaminoglycan Attachment Site); Protein-Linked Serine Or Threonine Residue (O-Glycosylation Site); Gd3; 4-Aminobutanoate.
Boundary reactions, Golgi, closed by default: Core 5; Core 7; Core 8; Disialyl-T Antigen; Gd3; GlcNac-Alpha-1,4-Core 2; Potassium; ((N-Acetyl-D-Glucosaminyl)5-(Alpha-D-Mannosyl)2-Beta-D-Mannosyl-Diacetylchitobiosyl)-L-Asparagine (Protein); Sodium; Sialyl-Tn Antigen; T-Antigen (Core 1).
Boundary reactions, extracellular, leaves the system: 10-Formyltetrahydrofolate-[Glu](5); 10-Formyltetrahydrofolate-[Glu](6); 10-Formyltetrahydrofolate-[Glu](7); 10-Formyltetrahydrofolate; Fatty Acid 11-Cis-Retinol; 11-Deoxycortisol; 11-Deoxycorticosterone; 12-Hydroperoxyeicosa-5,8,10,14-tetraenoate; 1,2-Diacyl-Sn-Glycerol (Didodecanoyl, N-C12:0); 12-Dehydrocholic acid; 12-Oxodeoxycholic acid; 12oxo-3alpha,7alpha-Dihydroxy-5beta-cholan-24-oic acid; 12 Hydroxy Arachidonic Acid; 12-HT or M-VI, 12-hydroxy tacrolimus; (R)-Propane-1,2-Diol; 13,31-O-Didesmethyl-tacrolimus; 13-Cis-Retinoate; 13-Cis-Retinoyl Glucuronide; Trimethylenediaminium; 13-O-desmethyl tacrolimus, 13-DMT or M-I; 1,4-Dihydroxy-midazolam; 13,15-O-didesmethyl tacrolimus; 15, 31-O-Didesmethyl-tacrolimus; 15S-Hydroperoxyeicosatetraenoate; 15-DMT or M-III, 15-O-desmethyl tacrolimus; 15-Keto-Prostaglandin F2A; 17Alpha-Hydroxypregnenolone; 17Alpha-Hydroxyprogesterone; 18 Hydroxy Arachidonic Acid; 1-Alpha,25-Dihydroxyvitamin D2; Calcitriol; 1 Acyl Phosphoglycerol; 1-hydroxy S-ibuprofen; 1-hydroxy S-ibuprofen-glucuronide; 1'-OH-midazolam-glucuronide; 1-Methylnicotinamide; 1'-OH-midazolam; 21-Hydroxypregnenolone; 2,3-Cyclic Uridine-5'-Monophosphate; 24R,25-Dihyoxyvitamin D2; (24R)-24,25-Dihydroxycalciol; 2-Hydroxy-4-Nitrophenolate; 25-Hydroxyvitamin D2; Calcidiol; 2-Hydroxy-3-Methyl-Valerate; 2-hydroxy-atorvastatin-acid / ortho-hydroxy-atorvastatin acid; 2-hydroxy-atorvastatin-acyl-glucuronide; 2-hydroxy-atorvastatin-lactone / ortho-hydroxy-atorvastatin lactone; 2-hydroxy-atorvastatin-lactone-glucuronide; 2-Hydroxybutyrate; 2-hydroxy-R-ibuprofen; 2-hydroxy-S-ibuprofen; 2-hydroxy S-ibuprofen-glucuronide; 2-Hydroxy-Isovalerate; 2-Hydroxyphenylacetate; 2-Methyl-3-Hydroxy-Butyrate; 2-Methyl-3-Hydroxy-Valerate; 2-Methylcitrate; 2-Oxobutanoate; 2-Oxoadipate; 2-Phospho-D-Glycerate; 31-DMT or M-II, 31-O-desmethyl tacrolimus; 3,4-Dihydroxymandelate; 3,4-Dihydroxyphenylethyleneglycol; 3,4-Dihydroxyphenylethanol; (3,4-Dihydroxyphenyl)Acetate; L-Dopa; 3-(4-Hydroxyphenyl)Lactate; 3-(4-Hydroxyphenyl)Pyruvate; 3,5-Cyclic Guanosine Monophosphate; 3'-alpha,5'beta-dihydroxy-pravastatin / 3'-alpha5'beta6'beta-trihydroxy pravastatin; 3,5-Diiodo-L-Tyrosine; 3',5'-dihydrodiol-simvastatin-lactone form; D-3-Amino-Isobutanoate; (S)-3-Aminoisobutyric Acid; 3-Hydroxy Butyryl Carnitine; 3-Hydroxydodecanoylcarnitine; 3-Hydroxydecanoylcarnitine; 3-Dehydrochenodeoxychollyc acid; 7oxo-3alpha-hydroxy-5beta-cholan-24-oic acid; 3-Dehydrocholic acid; 3oxo-7alpha,12alpha-Dihydroxy-5beta-cholan-24-oic acid; 3-dehydro-Deoxycholate; 3-dehydro-Lithocholate; 3-Hydroxy-3-Methyl-Glutarate; 3-Hydroxy-Adipate; 3-Hydroxyanthranilate; 3-Hydroxyhexadecenoylcarnitine; 3-Hydroxyhexadecanoylcarnitine; 3-hydroxy R-ibuprofen; 3-hydroxy S-ibuprofen; 3-hydroxy S-ibuprofen-glucuronide; 3-Hydroxyisovaleric Acid; 3''-hydroxy-lovastatin acid form; 3-Hydroxy-2-Methylpropanoate; 3-Hydroxypropionate; 3-(3-Hydroxy-Phenyl)Propionate; 3-(3-Hydroxy-Phenyl)Propionate Hydroxy Derivative Glucuronide; 3'-S-hydroxy-pravastatin; 3'-S-hydroxy-pravastatin-tetranor; 3'-hydroxy-simvastatin-acid form; 3-alpha-iso-pravastatin; 3-Iodo-L-Tyrosine; 3-Hydroxy-Isovaleryl Carnitine; 3-Methyl-Glutaconate; 3-Methyl-Glutarate; 3-Methylhistidine; 3-Methylimidazoleacetic Acid; 3-Methyl-2-Oxobutanoate; 3-Methyl-2-Oxopentanoate; 3-Methoxy-4-Hydroxymandelate; 3-Methoxytyramine; 3-Methyl-Thio-Propionate; 3-Hydroxyoctadecadienoylcarnitine; 3-Hydroxyoctadecanoyl Carnitine; 3-Hydroxy-Octadecenoyl Carnitine; 3-hydroxy-acetaminophen; 3-Hydroxy-Glutarate; 3-Hydroxy-Sebacic Acid; 3-Hydoxy-Suberic Acid; 3-Phospho-D-Glycerate; 3-Hydroxy-Tetradecanoyl Carnitine; 3-Hydroxy Tetradecenoyl-7-Carnitine; 3-Hydroxy Trans7,10-Hexadecadienoyl Carnitine; 3-Hydroxy Trans5,8Tetradecadienoyl Carnitine; 3-Ureidoisobutyrate; 3-Uridine-5'-Monophosphate; 4-Acetamidobutanoate; 4-Aminobutanoate; 4-Aminobutanal; 4-beta-OH-gliclazide; 4-S-Glutathionyl-5,6-Dihydroxyindoline; 4-hydroxy-atorvastatin-acid / para-hydroxy-atorvastatin acid; 4-hydroxy-atorvastatin-lactone / para-hydroxy-atorvastatin lactone; 4-Hydroxybenzoate; 4-Hydroxy Debrisoquine; 4-OH-midazolam-glucuronide; 4-Hydroxyphenylacetate; Trans-4-Hydroxy-L-Proline; 4-Methyl-2-Oxopentanoate; 4-Methylpentanal; 4-Hydroxy Tolbutamide; 4-Nitrophenolate; 4-Nitrophenyl Sulfate; 4-Hydroxy-Butyrate; 4-OH-midazolam; 4-Pyridoxate; 4-(Trimethylammonio)Butanoate; 3-keto-5,6,-dihydroxy-pravastatin; 5,6-Dihydrothymine; 5,6-Dihydrouracil; 5,6-epoxy-3-alpha-iso-pravastatin; 5(S)-Hydroperoxyeicosatetraenoic Acid; 5-Amino-2-Oxopentanoic Acid.
Boundary reactions, extracellular, leaves the system: 17Beta-Hydroxy-5Alpha-Androstan-3-One; 5Alpha-Dihydrotestosterone Glucuronide; 5Alpha-Dihydrotestosterone Sulfate; 5-Amino-4-Oxopentanoate; 5-S-Cysteinyldopamine; Pentaglutamyl Folate (Dhf); 5,8,11,14,17-Eicosapentenoic Acid; 5-Formyltetrahydrofolate; 5-Guanidino-2-Oxopentanoic Acid; 5-Hydroxy Omeprazole; 5-Hydroxyindoleacetate; 5-Hydroxy-L-Tryptophan; 5-Methylthioadenosine; 5-Methyltetrahydrofolate; 5-hydroxy-fluvastatin; 5-hydroxy-fluvastatin-glucuronide; 5-Hydroxyhexanoic Acid; 5-Oxoprolinate; Pentaglutamyl Folate (Thf); 6-alpha-OH-gliclazide; 6-beta-OH-gliclazide; 6-beta-OH-gliclazide-glucuronide; 6'-beta-carboxy-simvastatin-acid form; Hexaglutamyl Folate (Dhf); 6-epipravastatin; 6'-beta-hydroxy-lovastatin lactone form; 6'-beta-hydroxy-methyl-simvastatin-acid form; 6-Hydroxymelatonin; 6'-beta-hydroxy simvastatin acid; 6-Beta-Hydroxy Testosterone; 6'-exomethylene-lovastatin-acid form; 6'-exomethylene-lovastatin lactone form; 6-hydroxy-fluvastatin; 6-hydroxy-fluvastatin-glucuronide; Hexaglutamyl Folate (Thf); 7-alpha-OH-gliclazide; 7-beta-OH-gliclazide; 7-beta-OH-gliclazide-glucuronide; 7-Dehydrochenodeoxycholic acid; 7oxo-3alpha-hydroxy-5beta-cholan-24-oic acid; 7-Dehydrocholic acid; 7-Oxodeoxycholic acid; 7oxo-3alpha,12alpha-Dihydroxy-5beta-cholan-24-oic acid; Cholesta-5,7-Dien-3Beta-Ol; Heptaglutamyl Folate (Dhf); 7-hydroxy-3-alpha-iso-pravastatin; 7-Ketolithocholate; 7-Hydroxy-Octanoate; Heptaglutamyl Folate (Thf); Fatty Acid 9-Cis-Retinol; Nonanoic Acid; (S)-2-Aminobutanoate; Xanthurenic Acid; Chenodeoxycholate; N-Acetylmethionine; 5Alpha-Pregnane-3,20-Dione; 13-L-Hydroperoxylinoleic Acid; 5-Hydroxyeicosatetraenoate; (5Z,9E,14Z)-(8Xi,11R,12S)-11,12-Epoxy-8-Hydroxyicosa-5,9,14-Trienoate; 2-Hydroxyestrone; 2-Methoxyestrone; 16Alpha-Hydroxyestrone; 2-Hydroxyestradiol; 2-Methoxyestradiol-17Beta; Uroporphyrin I; Coproporphyrin I; Coproporphyrin Iii; Prostaglandin J2; Lipoxin A4; Lipoxin B4; (-)-Salsolinol; Picolinic Acid; Anandamide; 2-Arachidonoylglycerol; 5,6-Epoxy-8,11,14-eicosatrienoic Acid; 8,9-Epoxyeicosatrienoic Acid; 11,12-Epoxyeicosatrienoic Acid; 14,15-Epoxy-5,8,11-Eicosatrienoic Acid; 9,10-Epoxyoctadecenoic acid (9(10)-EpOME); (9Z)-12,13-Epoxyoctadecenoic acid (12(13)-EpOME); Alloxan; Malonic Dialdehyde; 6-Oxo-Prostaglandin F1Alpha; 5Beta-Cholestane-3Alpha,7Alpha,12Alpha,24S,25-Pentol; N-Acetyl-L-Cysteine; 17Alpha-Hydroxypregnenolone Sulfate; Homocysteine Thiolactone; 11-Dehydrothromboxane B2; N-Acetyl-L-Asparagine; 9-Cis-Retinoate; 5-Hydroxytryptophol; 3'-Carboxy-Alpha-Chromanol; Gama-Carboxyethyl-Hydroxychroman; Spermine Monoaldehyde; Spermine Dialdehyde; Spermidine Monoaldehyde 1; Spermidine Monoaldehyde 2; Spermidine Dialdehyde; Cyanosulfurous Acid Anion; 4-Hydroxy-2-Nonenal; 3-Methylcrotonoylglycine; Beta-Hydroxy-Beta-Methylbutyrate; 9,10-Hydroxyoctadec-12(Z)-Enoate; 12,13-Hydroxyoctadec-9(Z)-Enoate; 6,7-Dihydroxy-1,2,3,4-Tetrahydroisoquinoline; 3-O-Methyldopa; 5Alpha-Androstane-3Alpha,17Beta-Diol; Allopregnanolone; 3-Oxodocosanoyl Coenzyme A; 6-Trans-Leukotriene B4 (5S,12R-Dihydroxy-6E,8E,10E,14Z-Eicosatetraenoic Acid); 11-Cis-Eicosenoate; 15-Hydroxy-(8Z,11Z,13E)-Eicosatrienoate; Quinonoid Dihydrobiopterin; Maltononaose; Maltodecaose; Beta-Casomorphin; Neocasomorphin; Apelin-13; O-Methylhippurate; Hypochlorous Acid; Beta-Casomorphin (1-6); Neocasomorphin (1-5); Apelin (1-12); 15-Deoxy-Prostaglandin J2; Nitryl Chloride; N-Methylsalsolinol; Isovalerylglycine; Isobutyrylglycine; 2-Methylbutyrylglycine; 5-S-Glutathionyl-Dopamine; 21-Hydroxyallopregnanolone; 15-Deoxy-Pgd2; 1,2-Dehydrosalsolinol; Peroxynitrite; Kinetensin; Kinetensin 1-3; Kinetensin 1-7; Kinetensin 1-8; Kinetensin 4-8; Neuromedin N; Neuromedin N (1-4); Alpha-Cehc-Glucuronide; Gama-Cehc-Glucuronide; N-Acetyl-Seryl-Aspartyl-Lysyl-Proline; N-Acetyl-Seryl-Aspartate; Lysyl-Proline; Androsterone Sulfate; 5-Methoxytryptophol; 5,12,20-Trihete; 15R-Hydroxy-5Z,8Z,11Z,13E,17Z-Eicosapentaenoic Acid; 15(S)-(15R)-15-Hydroxyeicosa-5Z,8Z,11Z,13E,17Z-Pentaenoate; Leukotriene B5; (+-)-5-Hydroxy-6E,8Z,11Z,14Z,17Z-Eicosapentaenoic Acid.
Boundary reactions, extracellular, leaves the system: 18R-Hydroxy-5Z,8Z,11Z,14Z,16E-Eicosapentaenoic Acid; 5,15-Dihydroxyeicosatetraenoic Acid; 14,15-Dihete; Total fatty acid; Apoa1; ApoB100; ApoC1; ApoC2; ApoC3; ApoE; Hydrosulfide; Cis-Aconitate; 2,5-Dihydroxybenzoate; Chitobiose; Methylmalonate; L-3-Cyanoalanine; 4-Nitrophenyl-Phosphate; Dihydroneopterin; 3-Keto-Beta-D-Galactose; Lactose-6P; Galactosylglycerol; 3-Ketolactose; Gamma-Glutamyl-Beta-Cyanoalanine; Uroporphyrinogeni; Gamma-Glutamyl-3-Aminopropiononitrile; Cholest-5-En-3Beta-Yl Hexadecanoate; Galactan monomer 2, n-2; Galactan monomer 1, n-2; 9S,11,15S-Trihydroxy-Thromboxa-5Z,13E-Dien-1-Oic Acid; 3,3',5'-Triiodothyronine; Lithocholate; Taurolithocholate; Glycolithocholate; Ursodeoxycholate; Tauroursodeoxycholate; Glycoursodeoxycholate; Sulfoglycolithocholate; Sulfotaurolithocholate; Prostaglandin-A1; Prostaglandin-A2; Prostaglandin-B1; Prostaglandin-B2; Prostaglandin-C1; Prostaglandin-C2; Prostaglandin-E3; Prostaglandin-G2; Sulfochenodeoxycholate; L-2-Aminoadipate; L-Cysteic Acid; L-Homocystine; L-Kynurenine; L-Pipecolic Acid; 10Z-Heptadecenoic Acid; 11Z,14Z-Eicosadienoic Acid; 11Z,14Z,17Z-Eicosatrienoic Acid; 13Z-Eicosenoic Acid; 13Z-Octadecenoic Acid; 13Z,16Z-Docosadienoic Acid; 7Z-Octadecenoic Acid; 7Z-Tetradecenoic Acid; 1,2-Diacylglycerol-Chylomicron-Pool; 1,2-Diacylglycerol-VLDL-Pool; 10Z,13Z,16Z,19Z-Docosatetraenoic Acid; 10Z,13Z,16Z-Docosatriynoic Acid; 12Z,15Z,18Z,21Z-Tetracosatetraenoic Acid; 13Z,16Z,19Z-Docosatrienoic Acid; Monoacylglycerol-Chylomicron-Pool; 1-Acylglycerol-VLDL-Pool; 5-L-Gamma-Glutamyl Amino Acid; 7Z-Hexadecenoic Acid; 8Z,11Z-Eicosadienoic Acid; 9Z-Eicosenoic Acid; 9Z-Heptadecenoic Acid; 11Z-Docosenoic Acid; Fatty-Acid-Chylomicron-Pool; Fatty-Acid-VLDL-Pool; (GlcNAc)7 (Man)3 (Asn)1; (Gal)1 (GalNAc)1 (GlcNAc)1 (Ser/Thr)1; (Gal)4 (Glc)1 (GlcNAc)3 (LFuc)2 (Cer)1; D-Glucose 1,6-Bisphosphate; Glycodeoxycholic Acid; Heneicosanoic Acid; Heptylic Acid; Hyodesoxycholic Acid; Maltoheptaose; Maltohexaose; Maltopentaose; Maltotetraose; 5Z,8Z,11Z-Eicosatrienoic Acid; Nefa-Blood-Pool-In; Nefa-Blood-Pool-Out; Nonadecanoic Acid; 5Z-Tetradecenoic Acid; Retinyl Palmitate; Smcfa-Blood-Pool; Tags-Chylomicron-Pool; Tricosanoic Acid; Tridecanoic Acid; Undecylic Acid; V3(Neuac)2-Gb5Cer ((Gal)3 (GalNAc)1 (Glc)1 (Neu5Ac)2 (Cer)1); Valeric Acid; 17Z-Hexacosenoic Acid; N(1)-Acetylspermidine; N-Acetyl-L-Aspartate; R Total 2 Position; R Total 3 Position; Trans-4-Coumarate; Tyr-194 Of Apo-Glycogenin Protein (Primer For Glycogen Synthesis); Ammonioacetone; D-Arabitol; L-Arabinitol; Acetate; Acetoacetate; Acetaldehyde; Acetone; N-Acetyl-D-Galactosamine; Type Iiia Glycolipid; Type Iiiab; N-Acetyl-D-Glucosamine; N-Acetyl-L-Glutamate; Acetyl-Glycine; Acetylcholine; Acetylhomoserine; Acetyl Isoleucine (Chemspider Id: 9964364); N-Acetylleucine; Acetyl-L-Lysine; N-Acetyl-D-Mannosamine; acetaminophen/paracetamol; Acetaminophen glucuronide; acetaminophen-glutathione-conjugate; Sialyl-(1,3)-Sialyl-(2,6)-Galactosylgloboside; Salyl-(2,3)-Sialyl-(2,6)-Galactosylgloboside; 3',8'-LD1; Disialyl-Galactosylgloboside; N-Acetylneuraminate; Vi3Neuac-Nlc6Cer; N(2)-Acetyl-L-Ornithine; O-Acetylcarnitine; Acetyl-Threonine; N-Acetyl-Tyrosine; Adenine; Adenosine; Adenosine Diphosphate; Adipic Acid; Adenosine-5'-Diphosphate-D-Mannose; 2-Hydroxyadipic Acid; Adenosine-5'-Diphosphate-D-Ribose 2-Phosphate; Adenosine-5'-Diphosphate-Ribose; Adrenic Acid; Adrenaline.
Boundary reactions, extracellular, leaves the system: Aflatoxin B1; Agmatine; 3Alpha-Hydroxy-5Beta-Androstan-17-One; 3Alpha-Hydroxy-5Beta-Androstan-17-One 3-Glucosiduronic Acid; S-Adenosyl-L-Homocysteine; 7,8-Dihydroneopterin 3-Triphosphate; 5-Amino-1-(5-Phospho-D-Ribosyl)Imidazole-4-Carboxamide; 1-Alkyl 2-Lysoglycerol 3-Phosphocholine; 2-Oxoglutarate; Beta-Alanine; D-Alanine; L-Alanine; D-Alanyl-D-Alanine; Alanyl-Arginyl-Cysteine; Alanyl-Arginyl-Glycine; Alanyl-Asparaginyl-Leucine; Alanyl-Glycyl-Lysine; Alanyl-Histidyl-Alanine; Alanyl-Lysine-Threonine; Aldosterone; allopurinol; Allantoin; AM19 (cyclosporine); AM1A4N (cyclosporine); AM1Ac (cyclosporine); AM1A (cyclosporine); AM1AL (cyclosporine); AM1c4N9 (cyclosporine); AM1c9 (cyclosporine); AM1c (cyclosporine); AM1c-glucuronide (cyclosporine); AM1 (cyclosporine); AM4N9 (cyclosporine); AM4N (cyclosporine); AM9 (cyclosporine); S-Adenosyl-L-Methionine; S-Adenosylmethioninamine; Adenosine Monophosphate; 19-Hydroxyandrost-4-Ene-3,17-Dione; 5Alpha-Androstane-3,17-Dione; Androst-4-Ene-3,17-Dione; Androsterone; Androsterone 3-Glucosiduronic Acid; Anthranilate; Antipyrine; Alpha-Pinene Oxide; (+)-Alpha-Pinene; (20S)-20-Hydroxypregn-4-En-3-One; Aquacob(III)Alamin; L-Arabinose; Arachidic Acid; Arachidoyl Coenzyme A; Arachidonate; O-Arachidonoyl Ethanolamine; D-Arginine; L-Arginine; Arginyl-Alanyl-Alanine; Arginyl-Alanine-Phenylalanine; Arginyl-Alanyl-Threonine; Arginyl-Arginine; Arginyl-Arginyl-Lysine; Arginyl-Arginyl-Metheonine; Arginyl-Cystinyl-Glycine; Arginyl-Cystinyl-Serine; Arginyl-Glutamyl-Glutamate; Arginyl-Glutamyl-Proline; Arginyl-Glycyl-Glycine; Arginyl-Histidyl-Threonine; Arginyl-Leucyl-Phenylalanine; Arginyl-Lysyl-Aspartate; Arginyl-Phenylalanine-Arginine; Arginyl-Prolyl-Methionine; Arginyl-Prolyl-Threonine; Arginyl-Seryl-Serine; L-Arginosuccinic Acid; Argtyrval; Arginyl-Valyl-Cysteine; Arginyl-Valyl-Tryptophan; L-Ascorbate; L-Asparagine; Asparaginyl-Asparaginyl-Arginine; Asparaginyl-Cysteinyl-Cysteine; Asparaginyl-Methionyl-Proline; Asparaginyl-Phenylalanyl-Aspartate; Asparaginyl-Phenylalanyl-Cysteine; Asparaginyl-Tyrosyl-Glycine; Asparaginyl-Tyrosyl-Phenylalanine; Asparaginyl-Tyrosyl-Threonine; D-Aspartate; L-Aspartate; Asparaginyl-Alanyl-Arginine; Aspartyl-Asparaginyl-Glutamate; Aspartyl-Glutamate; Aspartyl-Glutamyl-Proline; Aspartyl-Glutamyl-Tryptophan; Aspartyl-Histidyl-Cysteine; Aspartyl-Histidyl-Proline; Aspartyl-Lysyl-Glutamate; Aspartyl-Lysyl-Histidine; Aspartyl-Methionyl-Aspartate; Aspartyl-Prolyl-Lysine; Aspartyl-Valyl-Asparagine; Adenosine Triphosphate; atorvastatin-acid; atorvastatin-lactone; (+)-Alpha-Tocopherol; Alpha-Tocotrienol; Beta-Glucans; N-Benzoylglycinate; (R)-3-Hydroxybutyrate; Bis(Beta-Glucosyluronate)Bilirubin; Mono(Glucosyluronic Acid)Bilirubin; Bilirubin; Biliverdin; Biocytin; Biotin; Butyrate; Beta-Tocopherol; Benzoate; Decenoyl Carnitine; Decanoyl Carnitine; Sebacoyl Carnitine; Dodecanedioyl Carnitine; Hexadecanedioic Acid Mono-L-Carnitine Ester; Malonyl Carnitine; Butyryl Carnitine; Succinyl Carnitine; Tiglyl Carnitine; Glutaryl Carnitine; Hexanoyl Carnitine; Adipoyl Carnitine; Octenoyl Carnitine; Octanoyl Carnitine; Suberyl Carnitine; Cholic acid-24glucuronide, CA-24G; Cholic acid 3-sulfate; N-Carbamoyl-Beta-Alaninate; 3,5-Cyclic Adenosine Monophosphate; Caproic Acid; R-carboxy ibuprofen; S-carboxy ibuprofen; S-carboxy ibuprofen glucuronide; Carnosine; Beta-Carotene; (-)-Trans-Carveol; N-Carbamoyl-L-Aspartate; Chenodeoxycholic acid-24glucuronide, CDCA-24G; Chenodeoxycholic acid-3glucuronide, CDCA-3G; Cytidine-5'-DIphosphate; Cytidine-5'-Diphosphate-Ethanolamine.
Boundary reactions, extracellular, leaves the system: L-Cysteinylglycine; Choline; Cholate; Choline Phosphate; Pooled cholesterol ester; Cholesterol; Cholesterol Sulfate; Chitin; Citrate; L-Citrulline; Docosapentaenoic Acid; Cytidine 5'-Monophosphate; Cytidine-5'-Monophosphate-N-Acetyl-Beta-Neuraminate; Carbon Dioxide; Carbon Monoxide; Coenzyme A; Cocaine; Coprostanol; Core 4; Core 5; Core 7; Core 8; Cortisone; Coumarin; Coproporphyrinogen I; Creatine; carboxy-gliclazide; N-Acylsphingosine; Ceramide 1-Phosphate; L-Carnitine; Creatinine; Cortisol; Corticosterone; Cervonic Acid, C22:6 N-3; cerivastatin; cerivastatin-M1; cerivastatin-M23; cerivastatin-M24; cyclosporine; cyclosporine-sulphate; Cytosine; Chondroitin Sulfate A (GalNac4S-Glca) Proteoglycan; Chondroitin Sulfate B / Dermatan Sulfate (Idoa2S-GalNac4S) Proteoglycan; Chondroitin Sulfate C (GalNac6S-Glca) Proteoglycan; Chondroitin Sulfate D (GlcNac6S-Glca2S) Proteoglycan; Chondroitin Sulfate E (GalNac4,6Dis-Glca) Proteoglycan; Cytidine-5'-Triphosphate; Hydrogen Cyanide; Cyanate; L-Cysteine; cysteine-conjugate-acetaminophen; Cysteamine; Cystyl-Asparaginyl-Methionine; Cystyl-Aspartyl-Phenylalanine; Cystyl-Cysteine; Cystyl-Glutaminyl-Methionine; Cystyl-Glutamyl-Histidine; Cystyl-Glutamyl-Tryptophan; L-Cystine; Cystyl-Leucyl-Threonine; Cystyl-Seryl-Methionine; L-Cystathionine; Cystyl-Tyrosyl-Asparagine; Cytidine; 2-Deoxyadenosine; Diglyceride; Deoxycholic acid-24glucuronide, CDA-24G; Deoxycholic acid-3glucuronide, CDA-3G; Deoxycholic acid 3-sulfate; Deoxycholate; Deoxycytidylic Acid; (4Z,7Z,10Z,13Z,16Z)-Docosa-4,7,10,13,16-Pentaenoic Acid; Deoxycytidine; Dodecanoic Acid; Lauroyl Carnitine; Dodecenoyl Carnitine; Debrisoquine; Decadienoyl Carnitine; deoxy-fluvastatin-dinor; N-desisopropyl-fluvastatin; Glycochenodeoxycholate; Dgmp; Deoxyguanosine; Deoxyguanosine-5'-Triphosphate; Glycerone; Dihydroxyacetone Phosphate; 6,7-Dihydrobiopterin; 3Alpha,7Alpha-Dihydroxy-5Beta-Cholestanate; Dehydroascorbide; 3Beta-Hydroxyandrost-5-En-17-One; 3Beta-Hydroxyandrost-5-En-17-One 3-Sulfate; 7,8-Dihydrofolate; dehydro-gliclazide; C12:0-Ethanolamide, Didecanoyl Ethanolamide; Digalactosylceramidesulfate; Dihomo-Gamma-Linolenoyl Ethanolamide; Deoxyinosine; Deoxyinosine-5'-Triphosphate; Dihomo-Gamma-Linolenate; Demethylated Antipyrine; N,N-Dimethylglycine; 2,6 Dimethylheptanoyl Carnitine; 13-Docosenoate; Docosahexaenoyl Ethanolamide; Docosanoic Acid; Docosanedioicacid; Docosatetraenoyl Ethanolamide (22:4, Delta 7, 10, 13, 16); Dodecanedioic Acid; Dolichol, Human Liver Homolog; Dopamine-3-O-Glucuronide; Dopamine-4-O-Glucuronide; Dopamine 4-O-Sulphate; Dopamine; Dopamine 3-O-Sulfate; Dephospho Coenzyme A; 2-Deoxy-D-Ribose; Disialyl-T Antigen; Desmosterol; desacyl dehydro-pravastatin; Deoxythymidine-5'-Diphosphate; Deoxythymidine-5'-Phosphate; Deoxythymidine-5'-Triphosphate; Deoxyuridine; Phosphorylase-Limit Dextrin (Glycogenin-1,6{4[1,4-Glc], 4[1,4-Glc]}); Aflatoxin B1 Exo-8,9-Epoxide; 16Alpha-Hydroxydehydroepiandrosterone; Ebastine; Hydroxylated Ebastine; Ecgoninium Methyl Ester; Trans,Cis,Cis-2,11,14-Eicosatrienoic Acid; Omega-3-Arachidonic Acid; (9E)-Octadecenoic Acid; Elaidic carnitine; 31-O-Desmethyl,19-Hydroxy,37, 39-Epoxy-tacrolimus; Estradiol; 17Beta-Estradiol 3-Glucosiduronic Acid; Estriol; 16-Glucuronide-Estriol; Estrone; Estrone 3-Glucosiduronic Acid; Estrone 3-Sulfate; Ethanolamine; Ethanolamine Phosphate; Ethylmalonic Acid; Ethanol; F1Alpha; Flavin Adenine Dinucleotide Oxidized; Formaldehyde; D-Fructose 1,6-Bisphosphate; Iron (Fe2+).